Exchange and demand reactions in Francisella tularensis subsp. novicida U112
Subsystem of Francisella_tularensis_subsp._novicida_U112_SEED_model (yw595/SEED), a genome-scale metabolic model of Francisella tularensis subsp. novicida U112. It holds 77 reactions.

Boundary reactions, extracellular, both ways: L-Methionine S-oxide; Urea; Uridine; Deoxyinosine; Thiamin; Na+_Na; met-L-ala-L; L-Tyrosine; HYXN; Thymidine; Deoxycytidine; Ca2+; H2O; ala-L-glu-L; Deoxyuridine; gly-asp-L; Gly-Cys; Fumarate; D-glucose-6-phosphate; gly-pro-L; L-Methionine; Sulfate; Succinate; Cytidine; L-Glutamate; Gly-Phe; Galactose; Phosphate; Gly-Tyr; Glycerol; L-Lysine; D-Methionine; Fe2+; Mn2+; Gly-Met; Mg_Mg; ala-L-Thr-L; L-Serine; H+; Zn2+; Gly-Leu; Co2+; Gly-Gln; Xylose; Deoxyadenosine; L-Proline; Ala-Leu; Nicotinamide ribonucleotide; D-Galactonate; O2; Cu2+; Cd2+; L-Arginine; Hg2+; CO2; L-alanylglycine; K+; L-methionine R-oxide; Ala-His; Glycerol-3-phosphate; Spermidine; Cl-; ala-L-asp-L; Adenosine; gly-glu-L; Deoxyguanosine; L-Malate; gly-asn-L; fe3; L-Arabinose; Putrescine; Inosine; Pb; Cys-Gly; Ala-Gln; L-Rhamnose.

Boundary reactions, cytosol, both ways: Biomass.